UDP-glucuronosyltransferase 1-1 (gene UGT1A1, UniProt P22309, HMDBP00483, locus 2q37); also called Bilirubin-specific UDPGT isozyme 1, UDP-glucuronosyltransferase 1-A, UDP-glucuronosyltransferase 1A1, UDPGT 1-1, UGT-1A, UGT1*1, UGT1-01, UGT1.1, UGT1A, hUG-BR1 (part 11 of 26)

Organism: Homo sapiens

Reactions
3,5,6,7-tetrahydroxy-2-(4-hydroxyphenyl)-1λ⁴-chromen-1-ylium = 6-[(6-carboxy-3,4,5-trihydroxyoxan-2-yl)oxy]-3,5,7-trihydroxy-2-(4-hydroxyphenyl)-1λ⁴-chromen-1-ylium (predicted data)
3,5,6,7-tetrahydroxy-2-(4-hydroxyphenyl)-1λ⁴-chromen-1-ylium = (6-carboxy-3,4,5-trihydroxyoxan-2-yl)[4-(3,5,6,7-tetrahydroxy-2H-chromen-2-ylidene)cyclohexa-2,5-dien-1-ylidene]oxidanium (predicted data)
3,5,6,7-tetrahydroxy-2-(4-hydroxyphenyl)-1λ⁴-chromen-1-ylium = 7-[(6-carboxy-3,4,5-trihydroxyoxan-2-yl)oxy]-3,5,6-trihydroxy-2-(4-hydroxyphenyl)-1λ⁴-chromen-1-ylium (predicted data)
3,5,6,7-tetrahydroxy-2-(4-hydroxyphenyl)-1λ⁴-chromen-1-ylium = 5-[(6-carboxy-3,4,5-trihydroxyoxan-2-yl)oxy]-3,6,7-trihydroxy-2-(4-hydroxyphenyl)-1λ⁴-chromen-1-ylium (predicted data)
3,5,6,7-tetrahydroxy-2-(4-hydroxyphenyl)-1λ⁴-chromen-1-ylium = 3-[(6-carboxy-3,4,5-trihydroxyoxan-2-yl)oxy]-5,6,7-trihydroxy-2-(4-hydroxyphenyl)-1λ⁴-chromen-1-ylium (predicted data)
3,5,6,7-tetrahydroxy-2-phenyl-1λ⁴-chromen-1-ylium = 6-[(6-carboxy-3,4,5-trihydroxyoxan-2-yl)oxy]-3,5,7-trihydroxy-2-phenyl-1λ⁴-chromen-1-ylium (predicted data)
3,5,6,7-tetrahydroxy-2-phenyl-1λ⁴-chromen-1-ylium = (6-carboxy-3,4,5-trihydroxyoxan-2-yl)(3,5,6-trihydroxy-2-phenyl-7H-chromen-7-ylidene)oxidanium (predicted data)
3,5,6,7-tetrahydroxy-2-phenyl-1λ⁴-chromen-1-ylium = 5-[(6-carboxy-3,4,5-trihydroxyoxan-2-yl)oxy]-3,6,7-trihydroxy-2-phenyl-1λ⁴-chromen-1-ylium (predicted data)
3,5,6,7-tetrahydroxy-2-phenyl-1λ⁴-chromen-1-ylium = 3-[(6-carboxy-3,4,5-trihydroxyoxan-2-yl)oxy]-5,6,7-trihydroxy-2-phenyl-1λ⁴-chromen-1-ylium (predicted data)
Melilotocarpan E = 3,4,5-trihydroxy-6-({6-hydroxy-5,15-dimethoxy-8,17-dioxatetracyclo[8.7.0.0²,⁷.0¹¹,¹⁶]heptadeca-2(7),3,5,11(16),12,14-hexaen-14-yl}oxy)oxane-2-carboxylic acid (predicted data)
Melilotocarpan E = 3,4,5-trihydroxy-6-({14-hydroxy-5,15-dimethoxy-8,17-dioxatetracyclo[8.7.0.0²,⁷.0¹¹,¹⁶]heptadeca-2(7),3,5,11(16),12,14-hexaen-6-yl}oxy)oxane-2-carboxylic acid (predicted data)
Pyranomammea C = 3,4,5-trihydroxy-6-{[3-hydroxy-2,2-dimethyl-10-(3-methylbutanoyl)-8-oxo-6-propyl-2H,3H,4H,8H-pyrano[3,2-g]chromen-5-yl]oxy}oxane-2-carboxylic acid (predicted data)
6-({[3,4-dihydroxy-4-(hydroxymethyl)oxolan-2-yl]oxy}methyl)oxane-2,3,4,5-tetrol = 3,4,5-trihydroxy-6-{[4-hydroxy-4-(hydroxymethyl)-2-[(3,4,5,6-tetrahydroxyoxan-2-yl)methoxy]oxolan-3-yl]oxy}oxane-2-carboxylic acid (predicted data)
6-({[3,4-dihydroxy-4-(hydroxymethyl)oxolan-2-yl]oxy}methyl)oxane-2,3,4,5-tetrol = 6-{[2-({[3,4-dihydroxy-4-(hydroxymethyl)oxolan-2-yl]oxy}methyl)-4,5,6-trihydroxyoxan-3-yl]oxy}-3,4,5-trihydroxyoxane-2-carboxylic acid (predicted data)
6-({[3,4-dihydroxy-4-(hydroxymethyl)oxolan-2-yl]oxy}methyl)oxane-2,3,4,5-tetrol = 6-{[2-({[3,4-dihydroxy-4-(hydroxymethyl)oxolan-2-yl]oxy}methyl)-3,5,6-trihydroxyoxan-4-yl]oxy}-3,4,5-trihydroxyoxane-2-carboxylic acid (predicted data)
6-({[3,4-dihydroxy-4-(hydroxymethyl)oxolan-2-yl]oxy}methyl)oxane-2,3,4,5-tetrol = 6-{[6-({[3,4-dihydroxy-4-(hydroxymethyl)oxolan-2-yl]oxy}methyl)-2,4,5-trihydroxyoxan-3-yl]oxy}-3,4,5-trihydroxyoxane-2-carboxylic acid (predicted data)
6-({[3,4-dihydroxy-4-(hydroxymethyl)oxolan-2-yl]oxy}methyl)oxane-2,3,4,5-tetrol = 3,4,5-trihydroxy-6-{[4-hydroxy-3-(hydroxymethyl)-5-[(3,4,5,6-tetrahydroxyoxan-2-yl)methoxy]oxolan-3-yl]oxy}oxane-2-carboxylic acid (predicted data)
6-({[3,4-dihydroxy-4-(hydroxymethyl)oxolan-2-yl]oxy}methyl)oxane-2,3,4,5-tetrol = 6-({3,4-dihydroxy-5-[(3,4,5,6-tetrahydroxyoxan-2-yl)methoxy]oxolan-3-yl}methoxy)-3,4,5-trihydroxyoxane-2-carboxylic acid (predicted data)
Melilotocarpan C = 3,4,5-trihydroxy-6-({5,14,15-trimethoxy-8,17-dioxatetracyclo[8.7.0.0²,⁷.0¹¹,¹⁶]heptadeca-2(7),3,5,11(16),12,14-hexaen-6-yl}oxy)oxane-2-carboxylic acid (predicted data)
HPHPA = 6-[3-(2-carboxy-1-hydroxyethyl)phenoxy]-3,4,5-trihydroxyoxane-2-carboxylic acid (predicted data)
HPHPA = 3,4,5-trihydroxy-6-{[3-hydroxy-3-(3-hydroxyphenyl)propanoyl]oxy}oxane-2-carboxylic acid (predicted data)
2-hydroxy-3-(3-hydroxyphenyl)propanoic acid = 6-[3-(2-carboxy-2-hydroxyethyl)phenoxy]-3,4,5-trihydroxyoxane-2-carboxylic acid (predicted data)
2-hydroxy-3-(3-hydroxyphenyl)propanoic acid = 3,4,5-trihydroxy-6-{[2-hydroxy-3-(3-hydroxyphenyl)propanoyl]oxy}oxane-2-carboxylic acid (predicted data)
D-Phenyllactic acid = 6-[(1R)-1-carboxy-2-phenylethoxy]-3,4,5-trihydroxyoxane-2-carboxylic acid (predicted data)
D-Phenyllactic acid = 3,4,5-trihydroxy-6-{[(2S)-2-hydroxy-3-phenylpropanoyl]oxy}oxane-2-carboxylic acid (predicted data)
Phenyllactic acid = 6-(1-carboxy-2-phenylethoxy)-3,4,5-trihydroxyoxane-2-carboxylic acid (predicted data)
Phenyllactic acid = 3,4,5-trihydroxy-6-[(2-hydroxy-3-phenylpropanoyl)oxy]oxane-2-carboxylic acid (predicted data)
Vanillactic acid = 6-[4-(2-carboxy-2-hydroxyethyl)-2-methoxyphenoxy]-3,4,5-trihydroxyoxane-2-carboxylic acid (predicted data)
Vanillactic acid = 3,4,5-trihydroxy-6-{[2-hydroxy-3-(4-hydroxy-3-methoxyphenyl)propanoyl]oxy}oxane-2-carboxylic acid (predicted data)
3-(2,5-dihydroxy-4-methoxyphenyl)prop-2-enoic acid = 6-[2-(2-carboxyeth-1-en-1-yl)-4-hydroxy-5-methoxyphenoxy]-3,4,5-trihydroxyoxane-2-carboxylic acid (predicted data)
3-(2,5-dihydroxy-4-methoxyphenyl)prop-2-enoic acid = 6-[5-(2-carboxyeth-1-en-1-yl)-4-hydroxy-2-methoxyphenoxy]-3,4,5-trihydroxyoxane-2-carboxylic acid (predicted data)
3-(2,5-dihydroxy-4-methoxyphenyl)prop-2-enoic acid = 6-{[3-(2,5-dihydroxy-4-methoxyphenyl)prop-2-enoyl]oxy}-3,4,5-trihydroxyoxane-2-carboxylic acid (predicted data)
3-(2,3-dihydroxy-4-methoxyphenyl)prop-2-enoic acid = 6-[6-(2-carboxyeth-1-en-1-yl)-2-hydroxy-3-methoxyphenoxy]-3,4,5-trihydroxyoxane-2-carboxylic acid (predicted data)
3-(2,3-dihydroxy-4-methoxyphenyl)prop-2-enoic acid = 6-[3-(2-carboxyeth-1-en-1-yl)-2-hydroxy-6-methoxyphenoxy]-3,4,5-trihydroxyoxane-2-carboxylic acid (predicted data)
3-(2,3-dihydroxy-4-methoxyphenyl)prop-2-enoic acid = 6-{[3-(2,3-dihydroxy-4-methoxyphenyl)prop-2-enoyl]oxy}-3,4,5-trihydroxyoxane-2-carboxylic acid (predicted data)
3-(3-hydroxy-4-methoxyphenyl)oxirane-2-carboxylic acid = 6-[5-(3-carboxyoxiran-2-yl)-2-methoxyphenoxy]-3,4,5-trihydroxyoxane-2-carboxylic acid (predicted data)
3-(3-hydroxy-4-methoxyphenyl)oxirane-2-carboxylic acid = 3,4,5-trihydroxy-6-[3-(3-hydroxy-4-methoxyphenyl)oxirane-2-carbonyloxy]oxane-2-carboxylic acid (predicted data)
Isovanillic acid = 6-(5-carboxy-2-methoxyphenoxy)-3,4,5-trihydroxyoxane-2-carboxylic acid (predicted data)
Isovanillic acid = 3,4,5-trihydroxy-6-(3-hydroxy-4-methoxybenzoyloxy)oxane-2-carboxylic acid (predicted data)
3-(2,5-dihydroxy-4-methoxyphenyl)propanoic acid = 6-[2-(2-carboxyethyl)-4-hydroxy-5-methoxyphenoxy]-3,4,5-trihydroxyoxane-2-carboxylic acid (predicted data)
3-(2,5-dihydroxy-4-methoxyphenyl)propanoic acid = 6-[5-(2-carboxyethyl)-4-hydroxy-2-methoxyphenoxy]-3,4,5-trihydroxyoxane-2-carboxylic acid (predicted data)
3-(2,5-dihydroxy-4-methoxyphenyl)propanoic acid = 6-{[3-(2,5-dihydroxy-4-methoxyphenyl)propanoyl]oxy}-3,4,5-trihydroxyoxane-2-carboxylic acid (predicted data)
2,5-dihydroxy-4-methoxybenzoic acid = 6-(2-carboxy-4-hydroxy-5-methoxyphenoxy)-3,4,5-trihydroxyoxane-2-carboxylic acid (predicted data)
2,5-dihydroxy-4-methoxybenzoic acid = 6-(5-carboxy-4-hydroxy-2-methoxyphenoxy)-3,4,5-trihydroxyoxane-2-carboxylic acid (predicted data)
2,5-dihydroxy-4-methoxybenzoic acid = 6-(2,5-dihydroxy-4-methoxybenzoyloxy)-3,4,5-trihydroxyoxane-2-carboxylic acid (predicted data)
3-(2,3-dihydroxy-4-methoxyphenyl)propanoic acid = 6-[6-(2-carboxyethyl)-2-hydroxy-3-methoxyphenoxy]-3,4,5-trihydroxyoxane-2-carboxylic acid (predicted data)
3-(2,3-dihydroxy-4-methoxyphenyl)propanoic acid = 6-[3-(2-carboxyethyl)-2-hydroxy-6-methoxyphenoxy]-3,4,5-trihydroxyoxane-2-carboxylic acid (predicted data)
3-(2,3-dihydroxy-4-methoxyphenyl)propanoic acid = 6-{[3-(2,3-dihydroxy-4-methoxyphenyl)propanoyl]oxy}-3,4,5-trihydroxyoxane-2-carboxylic acid (predicted data)
2,3-dihydroxy-4-methoxybenzoic acid = 6-(6-carboxy-2-hydroxy-3-methoxyphenoxy)-3,4,5-trihydroxyoxane-2-carboxylic acid (predicted data)
2,3-dihydroxy-4-methoxybenzoic acid = 6-(3-carboxy-2-hydroxy-6-methoxyphenoxy)-3,4,5-trihydroxyoxane-2-carboxylic acid (predicted data)
2,3-dihydroxy-4-methoxybenzoic acid = 6-(2,3-dihydroxy-4-methoxybenzoyloxy)-3,4,5-trihydroxyoxane-2-carboxylic acid (predicted data)
6-hydroxy-2H-chromen-2-one = 3,4,5-trihydroxy-6-[(2-oxo-2H-chromen-6-yl)oxy]oxane-2-carboxylic acid (predicted data)
Umbelliferone = 3,4,5-trihydroxy-6-[(2-oxo-2H-chromen-7-yl)oxy]oxane-2-carboxylic acid (predicted data)
8-hydroxy-2H-chromen-2-one = 3,4,5-trihydroxy-6-[(2-oxo-2H-chromen-8-yl)oxy]oxane-2-carboxylic acid (predicted data)
3 Hydroxycoumarin = 3,4,5-trihydroxy-6-[(2-oxo-2H-chromen-3-yl)oxy]oxane-2-carboxylic acid (predicted data)
3-(3-hydroxyphenyl)oxirane-2-carboxylic acid = 6-[3-(3-carboxyoxiran-2-yl)phenoxy]-3,4,5-trihydroxyoxane-2-carboxylic acid (predicted data)
3-(3-hydroxyphenyl)oxirane-2-carboxylic acid = 3,4,5-trihydroxy-6-[3-(3-hydroxyphenyl)oxirane-2-carbonyloxy]oxane-2-carboxylic acid (predicted data)
(2E)-3-(2,5-dihydroxyphenyl)prop-2-enoic acid = 6-{2-[(1E)-2-carboxyeth-1-en-1-yl]-4-hydroxyphenoxy}-3,4,5-trihydroxyoxane-2-carboxylic acid (predicted data)
(2E)-3-(2,5-dihydroxyphenyl)prop-2-enoic acid = 6-{3-[(1E)-2-carboxyeth-1-en-1-yl]-4-hydroxyphenoxy}-3,4,5-trihydroxyoxane-2-carboxylic acid (predicted data)
(2E)-3-(2,5-dihydroxyphenyl)prop-2-enoic acid = 6-{[(2E)-3-(2,5-dihydroxyphenyl)prop-2-enoyl]oxy}-3,4,5-trihydroxyoxane-2-carboxylic acid (predicted data)
4-Hydroxy-5-(3-hydroxyphenyl)pentanoic acid = 6-[3-(4-carboxy-2-hydroxybutyl)phenoxy]-3,4,5-trihydroxyoxane-2-carboxylic acid (predicted data)
4-Hydroxy-5-(3-hydroxyphenyl)pentanoic acid = 3,4,5-trihydroxy-6-{[4-hydroxy-5-(3-hydroxyphenyl)pentanoyl]oxy}oxane-2-carboxylic acid (predicted data)
3-(3,4-Dihydroxyphenyl)lactic acid = 6-[4-(2-carboxy-2-hydroxyethyl)-2-hydroxyphenoxy]-3,4,5-trihydroxyoxane-2-carboxylic acid (predicted data)
3-(3,4-Dihydroxyphenyl)lactic acid = 6-[5-(2-carboxy-2-hydroxyethyl)-2-hydroxyphenoxy]-3,4,5-trihydroxyoxane-2-carboxylic acid (predicted data)
3-(3,4-Dihydroxyphenyl)lactic acid = 6-{[3-(3,4-dihydroxyphenyl)-2-hydroxypropanoyl]oxy}-3,4,5-trihydroxyoxane-2-carboxylic acid (predicted data)
3,4-Dihydroxyphenylvaleric acid = 6-[4-(4-carboxybutyl)-2-hydroxyphenoxy]-3,4,5-trihydroxyoxane-2-carboxylic acid (predicted data)
3,4-Dihydroxyphenylvaleric acid = 6-[5-(4-carboxybutyl)-2-hydroxyphenoxy]-3,4,5-trihydroxyoxane-2-carboxylic acid (predicted data)
3,4-Dihydroxyphenylvaleric acid = 6-{[5-(3,4-dihydroxyphenyl)pentanoyl]oxy}-3,4,5-trihydroxyoxane-2-carboxylic acid (predicted data)
Ibuprofen = 3,4,5-trihydroxy-6-({2-[4-(2-methylpropyl)phenyl]propanoyl}oxy)oxane-2-carboxylic acid (predicted data)
2-hydroxy-2-[4-(2-methylpropyl)phenyl]propanoic acid = 6-{1-carboxy-1-[4-(2-methylpropyl)phenyl]ethoxy}-3,4,5-trihydroxyoxane-2-carboxylic acid (predicted data)
2-hydroxy-2-[4-(2-methylpropyl)phenyl]propanoic acid = 3,4,5-trihydroxy-6-({2-hydroxy-2-[4-(2-methylpropyl)phenyl]propanoyl}oxy)oxane-2-carboxylic acid (predicted data)
1-Hydroxyibuprofen = 6-{1-[4-(1-carboxyethyl)phenyl]-2-methylpropoxy}-3,4,5-trihydroxyoxane-2-carboxylic acid (predicted data)
1-Hydroxyibuprofen = 3,4,5-trihydroxy-6-({2-[4-(1-hydroxy-2-methylpropyl)phenyl]propanoyl}oxy)oxane-2-carboxylic acid (predicted data)
2-Hydroxyibuprofen = 6-({1-[4-(1-carboxyethyl)phenyl]-2-methylpropan-2-yl}oxy)-3,4,5-trihydroxyoxane-2-carboxylic acid (predicted data)
2-Hydroxyibuprofen = 3,4,5-trihydroxy-6-({2-[4-(2-hydroxy-2-methylpropyl)phenyl]propanoyl}oxy)oxane-2-carboxylic acid (predicted data)
3-hydroxy-2-[4-(2-methylpropyl)phenyl]propanoic acid = 6-{2-carboxy-2-[4-(2-methylpropyl)phenyl]ethoxy}-3,4,5-trihydroxyoxane-2-carboxylic acid (predicted data)
3-hydroxy-2-[4-(2-methylpropyl)phenyl]propanoic acid = 3,4,5-trihydroxy-6-({3-hydroxy-2-[4-(2-methylpropyl)phenyl]propanoyl}oxy)oxane-2-carboxylic acid (predicted data)
3-Hydroxyibuprofen = 6-{3-[4-(1-carboxyethyl)phenyl]-2-methylpropoxy}-3,4,5-trihydroxyoxane-2-carboxylic acid (predicted data)
3-Hydroxyibuprofen = 3,4,5-trihydroxy-6-({2-[4-(3-hydroxy-2-methylpropyl)phenyl]propanoyl}oxy)oxane-2-carboxylic acid (predicted data)
2-[4-(2-methylpropyl)phenyl]prop-2-enoic acid = 3,4,5-trihydroxy-6-({2-[4-(2-methylpropyl)phenyl]prop-2-enoyl}oxy)oxane-2-carboxylic acid (predicted data)
2-[4-(2-methylprop-2-en-1-yl)phenyl]propanoic acid = 3,4,5-trihydroxy-6-({2-[4-(2-methylprop-2-en-1-yl)phenyl]propanoyl}oxy)oxane-2-carboxylic acid (predicted data)
Warfarin = 3,4,5-trihydroxy-6-{[2-oxo-3-(3-oxo-1-phenylbutyl)-2H-chromen-4-yl]oxy}oxane-2-carboxylic acid (predicted data)
4-hydroxy-3-[1-(2-hydroxyphenyl)-3-oxobutyl]-2H-chromen-2-one = 3,4,5-trihydroxy-6-{2-[1-(4-hydroxy-2-oxo-2H-chromen-3-yl)-3-oxobutyl]phenoxy}oxane-2-carboxylic acid (predicted data)
4-hydroxy-3-[1-(2-hydroxyphenyl)-3-oxobutyl]-2H-chromen-2-one = 3,4,5-trihydroxy-6-({3-[1-(2-hydroxyphenyl)-3-oxobutyl]-2-oxo-2H-chromen-4-yl}oxy)oxane-2-carboxylic acid (predicted data)
4,6-dihydroxy-3-(3-oxo-1-phenylbutyl)-2H-chromen-2-one = 3,4,5-trihydroxy-6-{[4-hydroxy-2-oxo-3-(3-oxo-1-phenylbutyl)-2H-chromen-6-yl]oxy}oxane-2-carboxylic acid (predicted data)
4,6-dihydroxy-3-(3-oxo-1-phenylbutyl)-2H-chromen-2-one = 3,4,5-trihydroxy-6-{[6-hydroxy-2-oxo-3-(3-oxo-1-phenylbutyl)-2H-chromen-4-yl]oxy}oxane-2-carboxylic acid (predicted data)
4,7-dihydroxy-3-(3-oxo-1-phenylbutyl)-2H-chromen-2-one = 3,4,5-trihydroxy-6-{[4-hydroxy-2-oxo-3-(3-oxo-1-phenylbutyl)-2H-chromen-7-yl]oxy}oxane-2-carboxylic acid (predicted data)
4,7-dihydroxy-3-(3-oxo-1-phenylbutyl)-2H-chromen-2-one = 3,4,5-trihydroxy-6-{[7-hydroxy-2-oxo-3-(3-oxo-1-phenylbutyl)-2H-chromen-4-yl]oxy}oxane-2-carboxylic acid (predicted data)
4-hydroxy-3-[1-(4-hydroxyphenyl)-3-oxobutyl]-2H-chromen-2-one = 3,4,5-trihydroxy-6-{4-[1-(4-hydroxy-2-oxo-2H-chromen-3-yl)-3-oxobutyl]phenoxy}oxane-2-carboxylic acid (predicted data)
4-hydroxy-3-[1-(4-hydroxyphenyl)-3-oxobutyl]-2H-chromen-2-one = 3,4,5-trihydroxy-6-({3-[1-(4-hydroxyphenyl)-3-oxobutyl]-2-oxo-2H-chromen-4-yl}oxy)oxane-2-carboxylic acid (predicted data)
4,8-dihydroxy-3-(3-oxo-1-phenylbutyl)-2H-chromen-2-one = 3,4,5-trihydroxy-6-{[4-hydroxy-2-oxo-3-(3-oxo-1-phenylbutyl)-2H-chromen-8-yl]oxy}oxane-2-carboxylic acid (predicted data)
4,8-dihydroxy-3-(3-oxo-1-phenylbutyl)-2H-chromen-2-one = 3,4,5-trihydroxy-6-{[8-hydroxy-2-oxo-3-(3-oxo-1-phenylbutyl)-2H-chromen-4-yl]oxy}oxane-2-carboxylic acid (predicted data)
4,5-dihydroxy-3-(3-oxo-1-phenylbutyl)-2H-chromen-2-one = 3,4,5-trihydroxy-6-{[4-hydroxy-2-oxo-3-(3-oxo-1-phenylbutyl)-2H-chromen-5-yl]oxy}oxane-2-carboxylic acid (predicted data)
4,5-dihydroxy-3-(3-oxo-1-phenylbutyl)-2H-chromen-2-one = 3,4,5-trihydroxy-6-{[5-hydroxy-2-oxo-3-(3-oxo-1-phenylbutyl)-2H-chromen-4-yl]oxy}oxane-2-carboxylic acid (predicted data)
4-hydroxy-3-(2-hydroxy-3-oxo-1-phenylbutyl)-2H-chromen-2-one = 3,4,5-trihydroxy-6-{[3-(2-hydroxy-3-oxo-1-phenylbutyl)-2-oxo-2H-chromen-4-yl]oxy}oxane-2-carboxylic acid (predicted data)
4-hydroxy-3-(4-hydroxy-3-oxo-1-phenylbutyl)-2H-chromen-2-one = 3,4,5-trihydroxy-6-{[3-(4-hydroxy-3-oxo-1-phenylbutyl)-2-oxo-2H-chromen-4-yl]oxy}oxane-2-carboxylic acid (predicted data)
4-hydroxy-3-(3-hydroxy-1-phenylbutyl)-2H-chromen-2-one = 3,4,5-trihydroxy-6-{[3-(3-hydroxy-1-phenylbutyl)-2-oxo-2H-chromen-4-yl]oxy}oxane-2-carboxylic acid (predicted data)
4-hydroxy-3-[1-(3-hydroxyphenyl)-3-oxobutyl]-2H-chromen-2-one = 3,4,5-trihydroxy-6-{3-[1-(4-hydroxy-2-oxo-2H-chromen-3-yl)-3-oxobutyl]phenoxy}oxane-2-carboxylic acid (predicted data)
4-hydroxy-3-[1-(3-hydroxyphenyl)-3-oxobutyl]-2H-chromen-2-one = 3,4,5-trihydroxy-6-({3-[1-(3-hydroxyphenyl)-3-oxobutyl]-2-oxo-2H-chromen-4-yl}oxy)oxane-2-carboxylic acid (predicted data)
3-Phenylbutyric acid = 3,4,5-trihydroxy-6-[(3-phenylbutanoyl)oxy]oxane-2-carboxylic acid (predicted data)
3-(2-hydroxyphenyl)butanoic acid = 6-[2-(1-carboxypropan-2-yl)phenoxy]-3,4,5-trihydroxyoxane-2-carboxylic acid (predicted data)
3-(2-hydroxyphenyl)butanoic acid = 3,4,5-trihydroxy-6-{[3-(2-hydroxyphenyl)butanoyl]oxy}oxane-2-carboxylic acid (predicted data)
3-hydroxy-3-phenylbutanoic acid = 6-[(1-carboxy-2-phenylpropan-2-yl)oxy]-3,4,5-trihydroxyoxane-2-carboxylic acid (predicted data)
3-hydroxy-3-phenylbutanoic acid = 3,4,5-trihydroxy-6-[(3-hydroxy-3-phenylbutanoyl)oxy]oxane-2-carboxylic acid (predicted data)
3-(4-hydroxyphenyl)butanoic acid = 6-[4-(1-carboxypropan-2-yl)phenoxy]-3,4,5-trihydroxyoxane-2-carboxylic acid (predicted data)
3-(4-hydroxyphenyl)butanoic acid = 3,4,5-trihydroxy-6-{[3-(4-hydroxyphenyl)butanoyl]oxy}oxane-2-carboxylic acid (predicted data)
4-hydroxy-3-phenylbutanoic acid = 6-(3-carboxy-2-phenylpropoxy)-3,4,5-trihydroxyoxane-2-carboxylic acid (predicted data)
4-hydroxy-3-phenylbutanoic acid = 3,4,5-trihydroxy-6-[(4-hydroxy-3-phenylbutanoyl)oxy]oxane-2-carboxylic acid (predicted data)
2-hydroxy-3-phenylbutanoic acid = 6-(1-carboxy-2-phenylpropoxy)-3,4,5-trihydroxyoxane-2-carboxylic acid (predicted data)
2-hydroxy-3-phenylbutanoic acid = 3,4,5-trihydroxy-6-[(2-hydroxy-3-phenylbutanoyl)oxy]oxane-2-carboxylic acid (predicted data)
3-hydroxy-3-(4-methoxyphenyl)propanoic acid = 6-[2-carboxy-1-(4-methoxyphenyl)ethoxy]-3,4,5-trihydroxyoxane-2-carboxylic acid (predicted data)
3-hydroxy-3-(4-methoxyphenyl)propanoic acid = 3,4,5-trihydroxy-6-{[3-hydroxy-3-(4-methoxyphenyl)propanoyl]oxy}oxane-2-carboxylic acid (predicted data)
2-Hydroxy-3-(4-methoxyphenyl)propanoic acid = 6-[1-carboxy-2-(4-methoxyphenyl)ethoxy]-3,4,5-trihydroxyoxane-2-carboxylic acid (predicted data)
2-Hydroxy-3-(4-methoxyphenyl)propanoic acid = 3,4,5-trihydroxy-6-{[2-hydroxy-3-(4-methoxyphenyl)propanoyl]oxy}oxane-2-carboxylic acid (predicted data)
3-(4-hydroxyphenyl)-1-(2,4,6-trihydroxyphenyl)prop-2-en-1-one = 6-{3,5-dihydroxy-2-[3-(4-hydroxyphenyl)prop-2-enoyl]phenoxy}-3,4,5-trihydroxyoxane-2-carboxylic acid (predicted data)
3-(4-hydroxyphenyl)-1-(2,4,6-trihydroxyphenyl)prop-2-en-1-one = 6-{3,5-dihydroxy-4-[3-(4-hydroxyphenyl)prop-2-enoyl]phenoxy}-3,4,5-trihydroxyoxane-2-carboxylic acid (predicted data)
3-(4-hydroxyphenyl)-1-(2,4,6-trihydroxyphenyl)prop-2-en-1-one = 3,4,5-trihydroxy-6-{4-[3-oxo-3-(2,4,6-trihydroxyphenyl)prop-1-en-1-yl]phenoxy}oxane-2-carboxylic acid (predicted data)
3-phenyl-1-(2,4,6-trihydroxyphenyl)prop-2-en-1-one = 6-[3,5-dihydroxy-2-(3-phenylprop-2-enoyl)phenoxy]-3,4,5-trihydroxyoxane-2-carboxylic acid (predicted data)
3-phenyl-1-(2,4,6-trihydroxyphenyl)prop-2-en-1-one = 6-[3,5-dihydroxy-4-(3-phenylprop-2-enoyl)phenoxy]-3,4,5-trihydroxyoxane-2-carboxylic acid (predicted data)
5,6,7-trihydroxy-2-(4-hydroxyphenyl)-3,4-dihydro-2H-1-benzopyran-4-one = 6-{[5,7-dihydroxy-2-(4-hydroxyphenyl)-4-oxo-3,4-dihydro-2H-1-benzopyran-6-yl]oxy}-3,4,5-trihydroxyoxane-2-carboxylic acid (predicted data)
5,6,7-trihydroxy-2-(4-hydroxyphenyl)-3,4-dihydro-2H-1-benzopyran-4-one = 6-{[5,6-dihydroxy-2-(4-hydroxyphenyl)-4-oxo-3,4-dihydro-2H-1-benzopyran-7-yl]oxy}-3,4,5-trihydroxyoxane-2-carboxylic acid (predicted data)
5,6,7-trihydroxy-2-(4-hydroxyphenyl)-3,4-dihydro-2H-1-benzopyran-4-one = 6-{[6,7-dihydroxy-2-(4-hydroxyphenyl)-4-oxo-3,4-dihydro-2H-1-benzopyran-5-yl]oxy}-3,4,5-trihydroxyoxane-2-carboxylic acid (predicted data)
5,6,7-trihydroxy-2-(4-hydroxyphenyl)-3,4-dihydro-2H-1-benzopyran-4-one = 3,4,5-trihydroxy-6-[4-(5,6,7-trihydroxy-4-oxo-3,4-dihydro-2H-1-benzopyran-2-yl)phenoxy]oxane-2-carboxylic acid (predicted data)
3-Hydroxyphloretin = 3,4,5-trihydroxy-6-{2-hydroxy-5-[3-oxo-3-(2,4,6-trihydroxyphenyl)propyl]phenoxy}oxane-2-carboxylic acid (predicted data)
3-Hydroxyphloretin = 6-{2-[3-(3,4-dihydroxyphenyl)propanoyl]-3,5-dihydroxyphenoxy}-3,4,5-trihydroxyoxane-2-carboxylic acid (predicted data)
3-Hydroxyphloretin = 6-{4-[3-(3,4-dihydroxyphenyl)propanoyl]-3,5-dihydroxyphenoxy}-3,4,5-trihydroxyoxane-2-carboxylic acid (predicted data)
3-Hydroxyphloretin = 3,4,5-trihydroxy-6-{2-hydroxy-4-[3-oxo-3-(2,4,6-trihydroxyphenyl)propyl]phenoxy}oxane-2-carboxylic acid (predicted data)
3,7-dihydroxy-2H-chromen-2-one = 3,4,5-trihydroxy-6-[(3-hydroxy-2-oxo-2H-chromen-7-yl)oxy]oxane-2-carboxylic acid (predicted data)
3,7-dihydroxy-2H-chromen-2-one = 3,4,5-trihydroxy-6-[(7-hydroxy-2-oxo-2H-chromen-3-yl)oxy]oxane-2-carboxylic acid (predicted data)
3,6-dihydroxy-2H-chromen-2-one = 3,4,5-trihydroxy-6-[(3-hydroxy-2-oxo-2H-chromen-6-yl)oxy]oxane-2-carboxylic acid (predicted data)
3,6-dihydroxy-2H-chromen-2-one = 3,4,5-trihydroxy-6-[(6-hydroxy-2-oxo-2H-chromen-3-yl)oxy]oxane-2-carboxylic acid (predicted data)
3,8-dihydroxy-2H-chromen-2-one = 3,4,5-trihydroxy-6-[(3-hydroxy-2-oxo-2H-chromen-8-yl)oxy]oxane-2-carboxylic acid (predicted data)
3,8-dihydroxy-2H-chromen-2-one = 3,4,5-trihydroxy-6-[(8-hydroxy-2-oxo-2H-chromen-3-yl)oxy]oxane-2-carboxylic acid (predicted data)
3,5-dihydroxy-2H-chromen-2-one = 3,4,5-trihydroxy-6-[(3-hydroxy-2-oxo-2H-chromen-5-yl)oxy]oxane-2-carboxylic acid (predicted data)
3,5-dihydroxy-2H-chromen-2-one = 3,4,5-trihydroxy-6-[(5-hydroxy-2-oxo-2H-chromen-3-yl)oxy]oxane-2-carboxylic acid (predicted data)
3-(4-hydroxyphenyl)-3,4-dihydro-2H-1-benzopyran-7-ol = 3,4,5-trihydroxy-6-{[3-(4-hydroxyphenyl)-3,4-dihydro-2H-1-benzopyran-7-yl]oxy}oxane-2-carboxylic acid (predicted data)
3-(4-hydroxyphenyl)-3,4-dihydro-2H-1-benzopyran-7-ol = 3,4,5-trihydroxy-6-[4-(7-hydroxy-3,4-dihydro-2H-1-benzopyran-3-yl)phenoxy]oxane-2-carboxylic acid (predicted data)
3-phenyl-3,4-dihydro-2H-1-benzopyran-7-ol = 3,4,5-trihydroxy-6-[(3-phenyl-3,4-dihydro-2H-1-benzopyran-7-yl)oxy]oxane-2-carboxylic acid (predicted data)
3-(2-hydroxyphenyl)prop-2-enoic acid = 6-{2-[(1E)-2-carboxyeth-1-en-1-yl]phenoxy}-3,4,5-trihydroxyoxane-2-carboxylic acid (predicted data)
3-(2-hydroxyphenyl)prop-2-enoic acid = 3,4,5-trihydroxy-6-{[(2E)-3-(2-hydroxyphenyl)prop-2-enoyl]oxy}oxane-2-carboxylic acid (predicted data)
Naringenin = 6-{4-[(2S)-5,7-dihydroxy-4-oxo-3,4-dihydro-2H-1-benzopyran-2-yl]phenoxy}-3,4,5-trihydroxyoxane-2-carboxylic acid (predicted data)
Naringenin = 3,4,5-trihydroxy-6-{[(2S)-7-hydroxy-2-(4-hydroxyphenyl)-4-oxo-3,4-dihydro-2H-1-benzopyran-5-yl]oxy}oxane-2-carboxylic acid (predicted data)
Naringenin = 3,4,5-trihydroxy-6-{[(2S)-5-hydroxy-2-(4-hydroxyphenyl)-4-oxo-3,4-dihydro-2H-1-benzopyran-7-yl]oxy}oxane-2-carboxylic acid (predicted data)
2-oxo-3-(2,3,4,5-tetrahydroxyphenyl)propanoic acid = 6-[6-(2-carboxy-2-oxoethyl)-2,3,4-trihydroxyphenoxy]-3,4,5-trihydroxyoxane-2-carboxylic acid (predicted data)
2-oxo-3-(2,3,4,5-tetrahydroxyphenyl)propanoic acid = 6-[3-(2-carboxy-2-oxoethyl)-2,5,6-trihydroxyphenoxy]-3,4,5-trihydroxyoxane-2-carboxylic acid (predicted data)
2-oxo-3-(2,3,4,5-tetrahydroxyphenyl)propanoic acid = 6-[4-(2-carboxy-2-oxoethyl)-2,3,6-trihydroxyphenoxy]-3,4,5-trihydroxyoxane-2-carboxylic acid (predicted data)
2-oxo-3-(2,3,4,5-tetrahydroxyphenyl)propanoic acid = 6-[5-(2-carboxy-2-oxoethyl)-2,3,4-trihydroxyphenoxy]-3,4,5-trihydroxyoxane-2-carboxylic acid (predicted data)
2-oxo-3-(2,3,4,5-tetrahydroxyphenyl)propanoic acid = 3,4,5-trihydroxy-6-{[2-oxo-3-(2,3,4,5-tetrahydroxyphenyl)propanoyl]oxy}oxane-2-carboxylic acid (predicted data)
Ellagic acid = 3,4,5-trihydroxy-6-({6,13,14-trihydroxy-3,10-dioxo-2,9-dioxatetracyclo[6.6.2.0⁴,¹⁶.0¹¹,¹⁵]hexadeca-1(15),4,6,8(16),11,13-hexaen-7-yl}oxy)oxane-2-carboxylic acid (predicted data)
Ellagic acid = 3,4,5-trihydroxy-6-({7,13,14-trihydroxy-3,10-dioxo-2,9-dioxatetracyclo[6.6.2.0⁴,¹⁶.0¹¹,¹⁵]hexadeca-1(15),4,6,8(16),11,13-hexaen-6-yl}oxy)oxane-2-carboxylic acid (predicted data)
Tamarixetin = 6-{[3,7-dihydroxy-2-(3-hydroxy-4-methoxyphenyl)-4-oxo-3,4-dihydro-2H-1-benzopyran-5-yl]oxy}-3,4,5-trihydroxyoxane-2-carboxylic acid (predicted data)
Tamarixetin = 6-{[3,5-dihydroxy-2-(3-hydroxy-4-methoxyphenyl)-4-oxo-3,4-dihydro-2H-1-benzopyran-7-yl]oxy}-3,4,5-trihydroxyoxane-2-carboxylic acid (predicted data)
Tamarixetin = 3,4,5-trihydroxy-6-[2-methoxy-5-(3,5,7-trihydroxy-4-oxo-3,4-dihydro-2H-1-benzopyran-2-yl)phenoxy]oxane-2-carboxylic acid (predicted data)
3-(3-hydroxy-4-methoxyphenyl)-1-(2,4,6-trihydroxyphenyl)propane-1,2-dione = 6-{3,5-dihydroxy-2-[3-(3-hydroxy-4-methoxyphenyl)-2-oxopropanoyl]phenoxy}-3,4,5-trihydroxyoxane-2-carboxylic acid (predicted data)
3-(3-hydroxy-4-methoxyphenyl)-1-(2,4,6-trihydroxyphenyl)propane-1,2-dione = 6-{3,5-dihydroxy-4-[3-(3-hydroxy-4-methoxyphenyl)-2-oxopropanoyl]phenoxy}-3,4,5-trihydroxyoxane-2-carboxylic acid (predicted data)
3-(3-hydroxy-4-methoxyphenyl)-1-(2,4,6-trihydroxyphenyl)propane-1,2-dione = 6-{5-[2,3-dioxo-3-(2,4,6-trihydroxyphenyl)propyl]-2-methoxyphenoxy}-3,4,5-trihydroxyoxane-2-carboxylic acid (predicted data)
(2E)-3-(3-hydroxyphenyl)-1-phenylprop-2-en-1-one = 3,4,5-trihydroxy-6-{3-[(1E)-3-oxo-3-phenylprop-1-en-1-yl]phenoxy}oxane-2-carboxylic acid (predicted data)
(2E)-3-(4-hydroxyphenyl)-1-phenylprop-2-en-1-one = 3,4,5-trihydroxy-6-{4-[(1E)-3-oxo-3-phenylprop-1-en-1-yl]phenoxy}oxane-2-carboxylic acid (predicted data)
1-chloro-3,5,7-trihydroxy-2-(3,4,5-trihydroxyphenyl)-1,5-dihydrochromen-1-ium-5-ide = 2-{3-[(6-carboxy-3,4,5-trihydroxyoxan-2-yl)oxy]-4,5-dihydroxyphenyl}-1-chloro-3,5,7-trihydroxy-1,5-dihydrochromen-1-ium-5-ide (predicted data)
1-chloro-3,5,7-trihydroxy-2-(3,4,5-trihydroxyphenyl)-1,5-dihydrochromen-1-ium-5-ide = 2-{4-[(6-carboxy-3,4,5-trihydroxyoxan-2-yl)oxy]-3,5-dihydroxyphenyl}-1-chloro-3,5,7-trihydroxy-1,5-dihydrochromen-1-ium-5-ide (predicted data)
1-chloro-3,5,7-trihydroxy-2-(3,4,5-trihydroxyphenyl)-1,5-dihydrochromen-1-ium-5-ide = 5-[(6-carboxy-3,4,5-trihydroxyoxan-2-yl)oxy]-1-chloro-3,7-dihydroxy-2-(3,4,5-trihydroxyphenyl)-1,5-dihydrochromen-1-ium-5-ide (predicted data)
1-chloro-3,5,7-trihydroxy-2-(3,4,5-trihydroxyphenyl)-1,5-dihydrochromen-1-ium-5-ide = 7-[(6-carboxy-3,4,5-trihydroxyoxan-2-yl)oxy]-1-chloro-3,5-dihydroxy-2-(3,4,5-trihydroxyphenyl)-1,5-dihydrochromen-1-ium-5-ide (predicted data)
1-chloro-3,5,6,7-tetrahydroxy-2-(3,4,5-trihydroxyphenyl)-1,8a-dihydrochromen-1-ium-8a-ide = 6-[(6-carboxy-3,4,5-trihydroxyoxan-2-yl)oxy]-1-chloro-3,5,7-trihydroxy-2-(3,4,5-trihydroxyphenyl)-1,8a-dihydrochromen-1-ium-8a-ide (predicted data)
1-chloro-3,5,6,7-tetrahydroxy-2-(3,4,5-trihydroxyphenyl)-1,8a-dihydrochromen-1-ium-8a-ide = 2-{3-[(6-carboxy-3,4,5-trihydroxyoxan-2-yl)oxy]-4,5-dihydroxyphenyl}-1-chloro-3,5,6,7-tetrahydroxy-1,8a-dihydrochromen-1-ium-8a-ide (predicted data)
1-chloro-3,5,6,7-tetrahydroxy-2-(3,4,5-trihydroxyphenyl)-1,8a-dihydrochromen-1-ium-8a-ide = 2-{4-[(6-carboxy-3,4,5-trihydroxyoxan-2-yl)oxy]-3,5-dihydroxyphenyl}-1-chloro-3,5,6,7-tetrahydroxy-1,8a-dihydrochromen-1-ium-8a-ide (predicted data)
1-chloro-3,5,6,7-tetrahydroxy-2-(3,4,5-trihydroxyphenyl)-1,8a-dihydrochromen-1-ium-8a-ide = 5-[(6-carboxy-3,4,5-trihydroxyoxan-2-yl)oxy]-1-chloro-3,6,7-trihydroxy-2-(3,4,5-trihydroxyphenyl)-1,8a-dihydrochromen-1-ium-8a-ide (predicted data)
1-chloro-3,5,6,7-tetrahydroxy-2-(3,4,5-trihydroxyphenyl)-1,8a-dihydrochromen-1-ium-8a-ide = 7-[(6-carboxy-3,4,5-trihydroxyoxan-2-yl)oxy]-1-chloro-3,5,6-trihydroxy-2-(3,4,5-trihydroxyphenyl)-1,8a-dihydrochromen-1-ium-8a-ide (predicted data)
1-chloro-3,5,7-trihydroxy-2-(2,3,4,5-tetrahydroxyphenyl)-1,5-dihydrochromen-1-ium-5-ide = 2-{2-[(6-carboxy-3,4,5-trihydroxyoxan-2-yl)oxy]-3,4,5-trihydroxyphenyl}-1-chloro-3,5,7-trihydroxy-1,5-dihydrochromen-1-ium-5-ide (predicted data)
1-chloro-3,5,7-trihydroxy-2-(2,3,4,5-tetrahydroxyphenyl)-1,5-dihydrochromen-1-ium-5-ide = 2-{3-[(6-carboxy-3,4,5-trihydroxyoxan-2-yl)oxy]-2,4,5-trihydroxyphenyl}-1-chloro-3,5,7-trihydroxy-1,5-dihydrochromen-1-ium-5-ide (predicted data)
1-chloro-3,5,7-trihydroxy-2-(2,3,4,5-tetrahydroxyphenyl)-1,5-dihydrochromen-1-ium-5-ide = 2-{4-[(6-carboxy-3,4,5-trihydroxyoxan-2-yl)oxy]-2,3,5-trihydroxyphenyl}-1-chloro-3,5,7-trihydroxy-1,5-dihydrochromen-1-ium-5-ide (predicted data)
1-chloro-3,5,7-trihydroxy-2-(2,3,4,5-tetrahydroxyphenyl)-1,5-dihydrochromen-1-ium-5-ide = 2-{5-[(6-carboxy-3,4,5-trihydroxyoxan-2-yl)oxy]-2,3,4-trihydroxyphenyl}-1-chloro-3,5,7-trihydroxy-1,5-dihydrochromen-1-ium-5-ide (predicted data)
1-chloro-3,5,7-trihydroxy-2-(2,3,4,5-tetrahydroxyphenyl)-1,5-dihydrochromen-1-ium-5-ide = 5-[(6-carboxy-3,4,5-trihydroxyoxan-2-yl)oxy]-1-chloro-3,7-dihydroxy-2-(2,3,4,5-tetrahydroxyphenyl)-1,5-dihydrochromen-1-ium-5-ide (predicted data)
1-chloro-3,5,7-trihydroxy-2-(2,3,4,5-tetrahydroxyphenyl)-1,5-dihydrochromen-1-ium-5-ide = 7-[(6-carboxy-3,4,5-trihydroxyoxan-2-yl)oxy]-1-chloro-3,5-dihydroxy-2-(2,3,4,5-tetrahydroxyphenyl)-1,5-dihydrochromen-1-ium-5-ide (predicted data)
1-chloro-2-(3,5-dihydroxyphenyl)-3,5,7-trihydroxy-1,5-dihydrochromen-1-ium-5-ide = 2-{3-[(6-carboxy-3,4,5-trihydroxyoxan-2-yl)oxy]-5-hydroxyphenyl}-1-chloro-3,5,7-trihydroxy-1,5-dihydrochromen-1-ium-5-ide (predicted data)
1-chloro-2-(3,5-dihydroxyphenyl)-3,5,7-trihydroxy-1,5-dihydrochromen-1-ium-5-ide = 5-[(6-carboxy-3,4,5-trihydroxyoxan-2-yl)oxy]-1-chloro-2-(3,5-dihydroxyphenyl)-3,7-dihydroxy-1,5-dihydrochromen-1-ium-5-ide (predicted data)
1-chloro-2-(3,5-dihydroxyphenyl)-3,5,7-trihydroxy-1,5-dihydrochromen-1-ium-5-ide = 7-[(6-carboxy-3,4,5-trihydroxyoxan-2-yl)oxy]-1-chloro-2-(3,5-dihydroxyphenyl)-3,5-dihydroxy-1,5-dihydrochromen-1-ium-5-ide (predicted data)
1-chloro-3,5,7-trihydroxy-2-(3-hydroxyphenyl)-1,5-dihydrochromen-1-ium-5-ide = 2-{3-[(6-carboxy-3,4,5-trihydroxyoxan-2-yl)oxy]phenyl}-1-chloro-3,5,7-trihydroxy-1,5-dihydrochromen-1-ium-5-ide (predicted data)
1-chloro-3,5,7-trihydroxy-2-(3-hydroxyphenyl)-1,5-dihydrochromen-1-ium-5-ide = 5-[(6-carboxy-3,4,5-trihydroxyoxan-2-yl)oxy]-1-chloro-3,7-dihydroxy-2-(3-hydroxyphenyl)-1,5-dihydrochromen-1-ium-5-ide (predicted data)
1-chloro-3,5,7-trihydroxy-2-(3-hydroxyphenyl)-1,5-dihydrochromen-1-ium-5-ide = 7-[(6-carboxy-3,4,5-trihydroxyoxan-2-yl)oxy]-1-chloro-3,5-dihydroxy-2-(3-hydroxyphenyl)-1,5-dihydrochromen-1-ium-5-ide (predicted data)
1-chloro-2-(3,5-dihydroxyphenyl)-3,5,6,7-tetrahydroxy-1,8a-dihydrochromen-1-ium-8a-ide = 6-[(6-carboxy-3,4,5-trihydroxyoxan-2-yl)oxy]-1-chloro-2-(3,5-dihydroxyphenyl)-3,5,7-trihydroxy-1,8a-dihydrochromen-1-ium-8a-ide (predicted data)
1-chloro-2-(3,5-dihydroxyphenyl)-3,5,6,7-tetrahydroxy-1,8a-dihydrochromen-1-ium-8a-ide = 2-{3-[(6-carboxy-3,4,5-trihydroxyoxan-2-yl)oxy]-5-hydroxyphenyl}-1-chloro-3,5,6,7-tetrahydroxy-1,8a-dihydrochromen-1-ium-8a-ide (predicted data)
1-chloro-2-(3,5-dihydroxyphenyl)-3,5,6,7-tetrahydroxy-1,8a-dihydrochromen-1-ium-8a-ide = 5-[(6-carboxy-3,4,5-trihydroxyoxan-2-yl)oxy]-1-chloro-2-(3,5-dihydroxyphenyl)-3,6,7-trihydroxy-1,8a-dihydrochromen-1-ium-8a-ide (predicted data)
1-chloro-2-(3,5-dihydroxyphenyl)-3,5,6,7-tetrahydroxy-1,8a-dihydrochromen-1-ium-8a-ide = 7-[(6-carboxy-3,4,5-trihydroxyoxan-2-yl)oxy]-1-chloro-2-(3,5-dihydroxyphenyl)-3,5,6-trihydroxy-1,8a-dihydrochromen-1-ium-8a-ide (predicted data)
1-chloro-3,5,6,7-tetrahydroxy-2-(3-hydroxyphenyl)-1,8a-dihydrochromen-1-ium-8a-ide = 6-[(6-carboxy-3,4,5-trihydroxyoxan-2-yl)oxy]-1-chloro-3,5,7-trihydroxy-2-(3-hydroxyphenyl)-1,8a-dihydrochromen-1-ium-8a-ide (predicted data)
1-chloro-3,5,6,7-tetrahydroxy-2-(3-hydroxyphenyl)-1,8a-dihydrochromen-1-ium-8a-ide = 2-{3-[(6-carboxy-3,4,5-trihydroxyoxan-2-yl)oxy]phenyl}-1-chloro-3,5,6,7-tetrahydroxy-1,8a-dihydrochromen-1-ium-8a-ide (predicted data)
1-chloro-3,5,6,7-tetrahydroxy-2-(3-hydroxyphenyl)-1,8a-dihydrochromen-1-ium-8a-ide = 5-[(6-carboxy-3,4,5-trihydroxyoxan-2-yl)oxy]-1-chloro-3,6,7-trihydroxy-2-(3-hydroxyphenyl)-1,8a-dihydrochromen-1-ium-8a-ide (predicted data)
1-chloro-3,5,6,7-tetrahydroxy-2-(3-hydroxyphenyl)-1,8a-dihydrochromen-1-ium-8a-ide = 7-[(6-carboxy-3,4,5-trihydroxyoxan-2-yl)oxy]-1-chloro-3,5,6-trihydroxy-2-(3-hydroxyphenyl)-1,8a-dihydrochromen-1-ium-8a-ide (predicted data)
2-(2-hydroxyphenyl)-4H-chromen-4-one = 3,4,5-trihydroxy-6-[2-(4-oxo-4H-chromen-2-yl)phenoxy]oxane-2-carboxylic acid (predicted data)
6-hydroxy-2-phenyl-4H-chromen-4-one = 3,4,5-trihydroxy-6-[(4-oxo-2-phenyl-4H-chromen-6-yl)oxy]oxane-2-carboxylic acid (predicted data)
7-hydroxy-2-phenyl-4H-chromen-4-one = 3,4,5-trihydroxy-6-[(4-oxo-2-phenyl-4H-chromen-7-yl)oxy]oxane-2-carboxylic acid (predicted data)
2-(3-hydroxyphenyl)-4H-chromen-4-one = 3,4,5-trihydroxy-6-[3-(4-oxo-4H-chromen-2-yl)phenoxy]oxane-2-carboxylic acid (predicted data)
2-(4-hydroxyphenyl)-4H-chromen-4-one = 3,4,5-trihydroxy-6-[4-(4-oxo-4H-chromen-2-yl)phenoxy]oxane-2-carboxylic acid (predicted data)
5-hydroxy-2-phenyl-4H-chromen-4-one = 3,4,5-trihydroxy-6-[(4-oxo-2-phenyl-4H-chromen-5-yl)oxy]oxane-2-carboxylic acid (predicted data)
2-(3,4,5-trihydroxyphenyl)-3,4-dihydro-2H-1-benzopyran-3,5,7-triol = 6-[2,3-dihydroxy-5-(3,5,7-trihydroxy-3,4-dihydro-2H-1-benzopyran-2-yl)phenoxy]-3,4,5-trihydroxyoxane-2-carboxylic acid (predicted data)
2-(3,4,5-trihydroxyphenyl)-3,4-dihydro-2H-1-benzopyran-3,5,7-triol = 6-{[3,5-dihydroxy-2-(3,4,5-trihydroxyphenyl)-3,4-dihydro-2H-1-benzopyran-7-yl]oxy}-3,4,5-trihydroxyoxane-2-carboxylic acid (predicted data)
5-(3',4',5'-Trihydroxyphenyl)-gamma-valerolactone = 6-{2,3-dihydroxy-5-[(5-oxooxolan-2-yl)methyl]phenoxy}-3,4,5-trihydroxyoxane-2-carboxylic acid (predicted data)
5-(3',4',5'-Trihydroxyphenyl)-gamma-valerolactone = 6-{2,6-dihydroxy-4-[(5-oxooxolan-2-yl)methyl]phenoxy}-3,4,5-trihydroxyoxane-2-carboxylic acid (predicted data)
5-[2-hydroxy-3-(2,4,6-trihydroxyphenyl)propyl]benzene-1,2,3-triol = 6-{2,3-dihydroxy-5-[2-hydroxy-3-(2,4,6-trihydroxyphenyl)propyl]phenoxy}-3,4,5-trihydroxyoxane-2-carboxylic acid (predicted data)
5-[2-hydroxy-3-(2,4,6-trihydroxyphenyl)propyl]benzene-1,2,3-triol = 6-{2,6-dihydroxy-4-[2-hydroxy-3-(2,4,6-trihydroxyphenyl)propyl]phenoxy}-3,4,5-trihydroxyoxane-2-carboxylic acid (predicted data)
5-[2-hydroxy-3-(2,4,6-trihydroxyphenyl)propyl]benzene-1,2,3-triol = 6-{3,5-dihydroxy-2-[2-hydroxy-3-(3,4,5-trihydroxyphenyl)propyl]phenoxy}-3,4,5-trihydroxyoxane-2-carboxylic acid (predicted data)
5-[2-hydroxy-3-(2,4,6-trihydroxyphenyl)propyl]benzene-1,2,3-triol = 6-{3,5-dihydroxy-4-[2-hydroxy-3-(3,4,5-trihydroxyphenyl)propyl]phenoxy}-3,4,5-trihydroxyoxane-2-carboxylic acid (predicted data)
2-(3,5-dihydroxyphenyl)-3,4-dihydro-2H-1-benzopyran-3,5,7-triol = 3,4,5-trihydroxy-6-[3-hydroxy-5-(3,5,7-trihydroxy-3,4-dihydro-2H-1-benzopyran-2-yl)phenoxy]oxane-2-carboxylic acid (predicted data)
2-(3,5-dihydroxyphenyl)-3,4-dihydro-2H-1-benzopyran-3,5,7-triol = 6-{[2-(3,5-dihydroxyphenyl)-3,5-dihydroxy-3,4-dihydro-2H-1-benzopyran-7-yl]oxy}-3,4,5-trihydroxyoxane-2-carboxylic acid (predicted data)
5-(3',5'-Dihydroxyphenyl)-gamma-valerolactone = 3,4,5-trihydroxy-6-{3-hydroxy-5-[(5-oxooxolan-2-yl)methyl]phenoxy}oxane-2-carboxylic acid (predicted data)
4-hydroxy-5-(3,4,5-trihydroxyphenyl)pentanoic acid = 6-[5-(4-carboxy-2-hydroxybutyl)-2,3-dihydroxyphenoxy]-3,4,5-trihydroxyoxane-2-carboxylic acid (predicted data)
4-hydroxy-5-(3,4,5-trihydroxyphenyl)pentanoic acid = 6-[4-(4-carboxy-2-hydroxybutyl)-2,6-dihydroxyphenoxy]-3,4,5-trihydroxyoxane-2-carboxylic acid (predicted data)
4-hydroxy-5-(3,4,5-trihydroxyphenyl)pentanoic acid = 3,4,5-trihydroxy-6-{[4-hydroxy-5-(3,4,5-trihydroxyphenyl)pentanoyl]oxy}oxane-2-carboxylic acid (predicted data)
2-[3-(3,5-dihydroxyphenyl)-2-hydroxypropyl]benzene-1,3,5-triol = 3,4,5-trihydroxy-6-{3-hydroxy-5-[2-hydroxy-3-(2,4,6-trihydroxyphenyl)propyl]phenoxy}oxane-2-carboxylic acid (predicted data)
2-[3-(3,5-dihydroxyphenyl)-2-hydroxypropyl]benzene-1,3,5-triol = 6-{2-[3-(3,5-dihydroxyphenyl)-2-hydroxypropyl]-3,5-dihydroxyphenoxy}-3,4,5-trihydroxyoxane-2-carboxylic acid (predicted data)
2-[3-(3,5-dihydroxyphenyl)-2-hydroxypropyl]benzene-1,3,5-triol = 6-{4-[3-(3,5-dihydroxyphenyl)-2-hydroxypropyl]-3,5-dihydroxyphenoxy}-3,4,5-trihydroxyoxane-2-carboxylic acid (predicted data)
5-(3,5-dihydroxyphenyl)-4-hydroxypentanoic acid = 6-[3-(4-carboxy-2-hydroxybutyl)-5-hydroxyphenoxy]-3,4,5-trihydroxyoxane-2-carboxylic acid (predicted data)
5-(3,5-dihydroxyphenyl)-4-hydroxypentanoic acid = 6-{[5-(3,5-dihydroxyphenyl)-4-hydroxypentanoyl]oxy}-3,4,5-trihydroxyoxane-2-carboxylic acid (predicted data)
2-hydroxy-3-(3,4,5-trihydroxyphenyl)propanoic acid = 6-[5-(2-carboxy-2-hydroxyethyl)-2,3-dihydroxyphenoxy]-3,4,5-trihydroxyoxane-2-carboxylic acid (predicted data)
2-hydroxy-3-(3,4,5-trihydroxyphenyl)propanoic acid = 6-[4-(2-carboxy-2-hydroxyethyl)-2,6-dihydroxyphenoxy]-3,4,5-trihydroxyoxane-2-carboxylic acid (predicted data)